Cardiolipin Biosynthesis CL(13:0/i-17:0/i-19:0/20:0) (SMP0198372)

Organism: Homo sapiens
Category: Metabolite Pathway / Metabolic

Summary
Cardiolipin (CL) is an important component of the inner mitochondrial membrane where it constitutes about 20% of the total lipid composition. It is essential for the optimal function of numerous enzymes that are involved in mitochondrial energy metabolism (Wikipedia). Cardiolipin biosynthesis occurs mainly in the mitochondria, but there also exists an alternative synthesis route for CDP-diacylglycerol that takes place in the endoplasmic reticulum. This second route may supplement this pathway. All membrane-localized enzymes are coloured dark green in the image. First, dihydroxyacetone phosphate (or glycerone phosphate) from glycolysis is used by the cytosolic enzyme glycerol-3-phosphate dehydrogenase [NAD(+)] to synthesize sn-glycerol 3-phosphate. Second, the mitochondrial outer membrane enzyme glycerol-3-phosphate acyltransferase esterifies an acyl-group to the sn-1 position of sn-glycerol 3-phosphate to form 1-acyl-sn-glycerol 3-phosphate (lysophosphatidic acid or LPA). Third, the enzyme 1-acyl-sn-glycerol-3-phosphate acyltransferase converts LPA into phosphatidic acid (PA or 1,2-diacyl-sn-glycerol 3-phosphate) by esterifying an acyl-group to the sn-2 position of the glycerol backbone. PA is then transferred to the inner mitochondrial membrane to continue cardiolipin synthesis. Fourth, magnesium-dependent phosphatidate cytidylyltransferase catalyzes the conversion of PA into CDP-diacylglycerol. Fifth, CDP-diacylglycerol--glycerol-3-phosphate 3-phosphatidyltransferase synthesizes phosphatidylglycerophosphate (PGP). Sixth, phosphatidylglycerophosphatase and protein-tyrosine phosphatase dephosphorylates PGP to form phosphatidylglycerol (PG). Last, cardiolipin synthase catalyzes the synthesis of cardiolipin by transferring a phosphatidyl group from a second CDP-diacylglycerol to PG. It requires a divalent metal cation cofactor.

References
PMID 16678169, PMID 21173190, PMID 22409430, PMID 18238778, PMID 16460752, PMID 24549054, PMID 7772607, PMID 14702039, PMID 17974005